AL1 (cdanielmachado/yeast_36_strains): Thiamine metabolism
Organism: Saccharomyces cerevisiae S288C
9 reactions and 2 genes.
The model file names no subsystems; reactions are grouped by the subsystem or pathway that their identifiers have in BiGG, VMH, KEGG or MetaCyc, so a group may be only a fragment of its pathway.

1. 4 amino 5 hydroxymethyl 2 methylpyrimidine synthetase
   5-amino-1-(5-phospho-D-ribosyl)imidazole + 2 H+ => 4-Amino-5-hydroxymethyl-2-methylpyrimidine + Glycolaldehyde + Phosphate  (cytosol)

2. Thiamin diphosphatase  extracellular, EC 3.1.3.2
   2 H2O + Thiamine diphosphate => H+ + 2 Phosphate + Thiamin  (extracellular space)
   Genes: PHO3

3. Thiamin phosphatase, EC 3.1.3.2
   H2O + Thiamin monophosphate => Phosphate + Thiamin  (cytosol)

4. Thiamine diphosphokinase, EC 2.7.6.2
   ATP + Thiamin => AMP + H+ + Thiamine diphosphate  (cytosol)
   Genes: THI80

5. Thiamine diphosphate kinase, EC 2.7.4.15, 2.7.6.2
   ATP + Thiamine diphosphate => ADP + Thiamin triphosphate  (cytosol)
   Genes: THI80

6. Thiaminase, EC 3.5.99.2
   H2O + Thiamin => 4-Amino-5-hydroxymethyl-2-methylpyrimidine + 4-Methyl-5-(2-hydroxyethyl)-thiazole + H+  (cytosol)

7. Thiamin phosphatase  extracellular, EC 3.1.3.2
   H2O + Thiamin monophosphate => Phosphate + Thiamin  (extracellular space)
   Genes: PHO3

8. Thiazole phosphate synthesis  xylulose 5 phosphate   yeast specific
   O Acetyl L homoserine + L-Cysteine + Glycine + H+ + D-Xylulose 5-phosphate => 4-Aminobutanoate + 4-Methyl-5-(2-phosphoethyl)-thiazole + Acetate + CO2 + 3 H2O + Ammonium + Pyruvate  (cytosol)

9. Thiazole phosphate synthesis  ribose 5 phosphate   yeast specifc
   O Acetyl L homoserine + L-Cysteine + Glycine + H+ + Alpha-D-Ribose 5-phosphate => 4-Aminobutanoate + 4-Methyl-5-(2-phosphoethyl)-thiazole + Acetate + CO2 + 3 H2O + Ammonium + Pyruvate  (cytosol)

Genes: PHO3, THI80